Lactobacillus delbrueckii subsp. lactis CRL581 (Tjmoutinho/Lactobacillus), a genome-scale metabolic model of Lactobacillus delbrueckii subsp. lactis CRL581: subsystems with one or two reactions
The model file names no subsystems; reactions are grouped by the subsystem or pathway that their identifiers have in BiGG, VMH, KEGG or MetaCyc, so a group may be only a fragment of its pathway.

Limonene and pinene degradation
- H2O + NAD + trans-2-Methyl-5-isopropylhexa-2,5-dienal ⇌ NADH + 2 H+ + trans-2-Methyl-5-isopropylhexa-2,5-dienoic acid in the cytosol. trans-2-Methyl-5-isopropylhexa-2,5-dienal dehydrogenase (EC 1.2.1.-), encoded by 1269760_._3_._peg_._1145.
- H2O + NAD + cis-2-Methyl-5-isopropylhexa-2,5-dienal ⇌ NADH + 2 H+ + cis-2-Methyl-5-isopropylhexa-2,5-dienoic acid in the cytosol. cis-2-Methyl-5-isopropylhexa-2,5-dienal dehydrogenase (EC 1.2.1.-), encoded by 1269760_._3_._peg_._1145.

S-adenosyl-L-methionine cycle I
- S-Ribosylhomocysteine → Homocysteine + 4-5-dihydroxy-2-3-pentanedione in the cytosol. S-ribosylhomocysteine lyase (EC 4.4.1.21), encoded by 1269760_._3_._peg_._431.

Methane metabolism
- ATP + D-fructose-6-phosphate ⇌ ADP + H+ + D-fructose-1,6-bisphosphate in the cytosol. ATP:D-fructose-6-phosphate 1-phosphotransferase (EC 2.7.1.11), encoded by (1269760_._3_._peg_._1648 or 1269760_._3_._peg_._818) or (1269760_._3_._peg_._545 or 1269760_._3_._peg_._546).
- D-fructose-1,6-bisphosphate ⇌ Glycerone-phosphate + Glyceraldehyde3-phosphate in the cytosol. D-fructose-1,6-bisphosphate D-glyceraldehyde-3-phosphate-lyase (glycerone-phosphate-forming) (EC 4.1.2.13), encoded by 1269760_._3_._peg_._1820.

homospermidine biosynthesis
- Putrescine + Spermidine ⇌ 1,3-Propanediamine + Homospermidine in the cytosol. Spermidine:putrescine 4-aminobutyltransferase (propane-1,3-diamine-forming) (EC 2.5.1.44, 2.5.1.45), encoded by 1269760_._3_._peg_._1076.

(aminomethyl)phosphonate degradation
- H2O + PPi → 2 Phosphate + H+ in the cytosol. diphosphate phosphohydrolase (EC 3.6.1.1), encoded by 1269760_._3_._peg_._1426.

Tropane, piperidine and pyridine alkaloid biosynthesis
- 2 Putrescine ⇌ NH3 + Homospermidine in the cytosol. Putrescine:putrescine 4-aminobutyltransferase (ammonia-forming) (EC 2.5.1.44), encoded by 1269760_._3_._peg_._1076.

beta-Alanine metabolism
- H2O + N-Acetyl-beta-alanine ⇌ Acetate + beta-Alanine in the cytosol. N-Acetyl-beta-alanine amidohydrolase (EC 3.5.1.21), encoded by 1269760_._3_._peg_._330.
- beta-Alanyl-CoA ⇌ NH3 + Acrylyl-CoA in the cytosol. beta-alanyl-CoA ammonia-lyase (acryloyl-CoA-forming) (EC 4.3.1.6), encoded by 1269760_._3_._peg_._790.

Phosphonate and phosphinate metabolism
- CTP + Ciliatine ⇌ PPi + H+ + CMPciliatine in the cytosol. CTP:ethanolamine-phosphate cytidylyltransferase (EC 2.7.7.14), encoded by 1269760_._3_._peg_._1788.

Ascorbate and aldarate metabolism
- D-Mucic acid → H2O + 5-Dehydro-4-deoxy-D-glucarate in the cytosol. galactarate hydro-lyase (5-dehydro-4-deoxy-D-glucarate-forming) (EC 4.2.1.42), encoded by 1269760_._3_._peg_._739.

Taurine and hypotaurine metabolism
- ATP + Acetate ⇌ ADP + Acetylphosphate in the cytosol. ATP:acetate phosphotransferase (EC 2.7.2.1, 2.7.2.15), encoded by 1269760_._3_._peg_._956.
- Phosphate + Acetyl-CoA ⇌ CoA + Acetylphosphate in the cytosol. acetyl-CoA:phosphate acetyltransferase (EC 2.3.1.8), encoded by 1269760_._3_._peg_._994.

pyruvate fermentation to opines
- H2O + NAD + beta-Alanopine ⇌ NADH + Pyruvate + H+ + beta-Alanine in the cytosol. N-(D-1-carboxyethyl)-beta-alanine:NAD+ oxidoreductase (beta-alanine-forming) (EC 1.5.1.26), encoded by 1269760_._3_._peg_._851.

Phenylalanine metabolism
- NAD + CoA + Acetaldehyde ⇌ NADH + Acetyl-CoA + H+ in the cytosol. acetaldehyde:NAD+ oxidoreductase (CoA-acetylating) (EC 1.2.1.10), encoded by 1269760_._3_._peg_._1581.
- L-Phenylalanine + H+ → CO2 + Phenethylamine in the cytosol. L-phenylalanine carboxy-lyase (phenylethylamine-forming) (EC 4.1.1.28, 4.1.1.53), encoded by 1269760_._3_._peg_._64.

Fatty Acid Degradation
- 2 Acetyl-CoA ⇌ CoA + Acetoacetyl-CoA in the cytosol. Acetyl-CoA:acetyl-CoA C-acetyltransferase (EC 2.3.1.9), encoded by 1269760_._3_._peg_._783 or 1269760_._3_._peg_._783.
- NAD + 1-Alcohol ⇌ NADH + H+ + RCHO in the cytosol. primary_alcohol:NAD+ oxidoreductase (EC 1.1.1.1, 1.1.1.71), encoded by 1269760_._3_._peg_._1581.

poly(ribitol phosphate) wall teichoic acid biosynthesis I (B. subtilis)
- UDP-N-acetyl-D-mannosamine + Undecaprenyl diphospho N-acetyl-glucosamine ⇌ UDP + N-Acetyl-beta-D-mannosaminyl-1,4-N-acetyl-D- glucosaminyldiphosphoundecaprenol in the cytosol. UDP-N-acetyl-D-mannosamine:N-acetyl-beta-D-glucosaminyldiphosphoundecaprenol beta-1,4-N-acetylmannosaminyltransferase (EC 2.4.1.187), encoded by 1269760_._3_._peg_._123.

Steroid biosynthesis
- S-Adenosyl-L-methionine + Cycloartenol ⇌ S-Adenosyl-homocysteine + H+ + 24-Methylenecycloartanol in the cytosol. rxn07312 (EC 2.1.1.41), encoded by 1269760_._3_._peg_._852.
- S-Adenosyl-L-methionine + Zymosterol ⇌ S-Adenosyl-homocysteine + H+ + Fecosterol in the cytosol. S-Adenosyl-L-methionine:zymosterol C-methyltransferase (EC 2.1.1.41), encoded by 1269760_._3_._peg_._852.

fructan biosynthesis
- 2 Sucrose ⇌ D-Glucose + 1F-beta-D-Fructosylsucrose in the cytosol. sucrose:sucrose 1'-beta-D-fructosyltransferase (EC 2.4.1.99), encoded by 1269760_._3_._peg_._242 or 1269760_._3_._peg_._243.

glycerol degradation I
- Glycerol [cytosol] ⇌ Glycerol [extracellular]. glycerol transport in/out via diffusion reversible, encoded by 1269760_._3_._peg_._465 or 1269760_._3_._peg_._736.

citrate lyase activation
- ATP + Dephospho-CoA ⇌ Adenine + 2'-(5''-triphosphoribosyl)-3'-dephospho-CoA in the cytosol. ATP:3'-dephospho-CoA 5-triphosphoribosyltransferase (EC 2.4.2.52, 2.7.8.25), encoded by 1269760_._3_._peg_._939.

Inositol phosphate metabolism
- ATP + Inositol 1,3,4,6-tetrakisphosphate ⇌ ADP + Inositol 1,3,4,5,6-pentakisphosphate in the cytosol. ATP:1D-myo-inositol-1,3,4,6-tetrakisphosphate 5-phosphotransferase (EC 2.7.1.140), encoded by 1269760_._3_._peg_._1623.

Clavulanic acid biosynthesis
- L-Arginine + Glyceraldehyde3-phosphate ⇌ Phosphate + H+ + L-N2-(2-Carboxyethyl)arginine in the cytosol. rxn03762 (EC 2.5.1.66), encoded by 1269760_._3_._peg_._211.

Carbon fixation in photosynthetic organisms
- Sedoheptulose 1,7-bisphosphate ⇌ Glycerone-phosphate + D-Erythrose4-phosphate in the cytosol. Sedoheptulose 1,7-bisphosphate D-glyceraldehyde-3-phosphate-lyase (EC 4.1.2.-, 4.1.2.13), encoded by 1269760_._3_._peg_._1820.
- Phosphate + D-fructose-6-phosphate → H2O + Acetylphosphate + D-Erythrose4-phosphate in the cytosol. D-fructose-6-phosphate D-erythrose-4-phosphate-lyase (adding phosphate; acetyl-phosphate-forming) (EC 4.1.2.22), encoded by 1269760_._3_._peg_._35.

Synthesis and degradation of ketone bodies
- H2O + Acetyl-CoA + Acetoacetyl-CoA → CoA + H+ + HMG-CoA in the cytosol. acetyl-CoA:acetoacetyl-CoA C-acetyltransferase (thioester-hydrolysing, carboxymethyl-forming) (EC 2.3.3.10, 4.1.3.5), encoded by 1269760_._3_._peg_._781.

Ether lipid metabolism
- CMP + 2 H+ + Plasmenylethanolamine ⇌ CDPethanolamine + 1-Alkenyl-2-acylglycerol in the cytosol. rxn07261 (EC 2.7.8.1), encoded by 1269760_._3_._peg_._903.
- CDPethanolamine + 1-Alkyl-2-acylglycerol ⇌ CMP + 2 H+ + 1-Alkyl-2-acylglycerophosphoethanolamine in the cytosol. CDPethanolamine:1-alkyl-2-acylglycerol ethanolaminephosphotransferase (EC 2.7.8.1), encoded by 1269760_._3_._peg_._903.

succinoglycan biosynthesis
- UDP-galactose + Undecaprenylphosphate ⇌ UMP + alpha-D-Galactosyl-diphosphoundecaprenol in the cytosol. UDP galactose:undecaprenyl-phosphate galactose phosphotransferase (EC 2.7.8.6), encoded by 1269760_._3_._peg_._1754 or 1269760_._3_._peg_._708.

superpathway of chorismate metabolism
- H2O + GTP → Formate + H+ + 7,8-Dihydroneopterin 3'-triphosphate in the cytosol. GTP 7,8-8,9-dihydrolase (EC 3.5.4.16), encoded by 1269760_._3_._peg_._1443.
- 1-4-Dihydroxy-2-naphthoate + Farnesylfarnesylgeraniol → CO2 + PPi + 2-Demethylmenaquinol 8 in the cytosol. 1,4-dihydroxy-2-naphthoate octaprenyltransferase (EC 2.5.1.74), no gene assigned.

Polycyclic aromatic hydrocarbon degradation
- H2O + NAD + 1-Hydroxy-2-naphthaldehyde ⇌ NADH + 2 H+ + 1-Hydroxy-2-naphthoate in the cytosol. rxn03921 (EC 1.2.1.-), encoded by 1269760_._3_._peg_._1145.
- H2O + NAD + o-Formylbenzoic acid ⇌ NADH + 2 H+ + Phthalate in the cytosol. 2-formylbenzoate:NAD+ oxidoreductase (EC 1.2.1.78), encoded by 1269760_._3_._peg_._1145.

Lysine degradation
- 2-Oxo-6-aminocaproate → H2O + H+ + delta1-Piperideine-2-carboxylate in the cytosol. 6-Amino-2-oxohexanoate cyclation, no gene assigned.
- H2O + NADP + Lysopine ⇌ NADPH + Pyruvate + L-Lysine + H+ in the cytosol. N2-(D-1-carboxylethyl)-L-lysine:NADP+ oxidoreductase (L-lysine-forming) (EC 1.5.1.16), encoded by 1269760_._3_._peg_._822.

rubber biosynthesis
- Isopentenyldiphosphate + Farnesyldiphosphate → PPi + H+ + trans,trans,cis-Geranylgeranyl diphosphate in the cytosol. Farnesyl diphosphate:Isopentenyl diphosphate farnesyl cistransferase (EC 2.5.1.-), encoded by 1269760_._3_._peg_._1152.

Nitrogen metabolism
- H2O + NADP + Nitrite ⇌ NADPH + H+ + Nitrate in the cytosol. nitrite:NADP+ oxidoreductase (EC 1.7.1.2, 1.7.1.3), encoded by 1269760_._3_._peg_._270.

sophoraflavanone G biosynthesis
- DMAPP + Leachianone G ⇌ PPi + H+ + Sophoraflavanone G in the cytosol. dimethylallyl-diphosphate:leachianone-G 2''-dimethylallyltransferase (EC 2.5.1.71), encoded by 1269760_._3_._peg_._1766.

glycerol degradation V
- Phosphoenolpyruvate + Glycerone ⇌ Pyruvate + Glycerone-phosphate in the cytosol. Phosphoenolpyruvate:glycerone phosphotransferase (EC 2.7.1.121), encoded by 1269760_._3_._peg_._735 or 1269760_._3_._peg_._735 or 1269760_._3_._peg_._734 or 1269760_._3_._peg_._733.

heterolactic fermentation
- NAD + 6-Phospho-D-gluconate ⇌ NADH + CO2 + D-Ribulose5-phosphate in the cytosol. rxn11040 (EC 1.1.1.343, 1.1.1.44), encoded by 1269760_._3_._peg_._515.

ATP biosynthesis
- ADP [cytosol] + Phosphate [cytosol] + 4 H+ [extracellular] ⇌ H2O [cytosol] + ATP [cytosol] + 3 H+ [cytosol]. F(1)-ATPase (EC 3.6.3.14, 7.1.2.2), encoded by 1269760_._3_._peg_._931 and 1269760_._3_._peg_._932 and 1269760_._3_._peg_._933 and 1269760_._3_._peg_._934 and 1269760_._3_._peg_._935.

D-Alanine metabolism
- L-Alanine ⇌ D-Alanine in the cytosol. alanine racemase (EC 5.1.1.1), encoded by 1269760_._3_._peg_._206 or 1269760_._3_._peg_._666.
- ATP + 2 D-Alanine → ADP + Phosphate + H+ + Ala-Ala in the cytosol. D-AlanineD-Alanine ligase (ADP-forming) (EC 6.3.2.4), no gene assigned.

Citrate cycle (TCA cycle)
- L-Malate ⇌ H2O + Fumarate in the cytosol. (S)-malate hydro-lyase (fumarate-forming) (EC 4.2.1.2), encoded by 1269760_._3_._peg_._618.

Lipopolysaccharide biosynthesis
- CTP + KDO → PPi + H+ + CMP-KDO in the cytosol. CTP:3-deoxy-D-manno-octulosonate cytidylyltransferase (EC 2.7.7.38), encoded by 1269760_._3_._peg_._1153.

superpathway of methylglyoxal degradation
- D-Lactate + Ubiquinone-8 → Pyruvate + Ubiquinol-8 in the cytosol. D-lactate dehydrogenase (EC 1.1.-.-, 1.1.2.4, 1.1.5.-), encoded by 1269760_._3_._peg_._1411 or 1269760_._3_._peg_._435 or 1269760_._3_._peg_._694 or 1269760_._3_._peg_._853.

dibenzothiophene desulfurization
- H2O + 2'-Hydroxybiphenyl-2-sulfinate ⇌ Sulfite + 2-Biphenylol in the cytosol. 2'-hydroxybiphenyl-2-sulfinate sulfohydrolase (EC 3.13.1.3), encoded by 1269760_._3_._peg_._339.

lactose degradation II
- H2O + 3-Ketolactose ⇌ beta-D-Glucose + 3-Keto-beta-D-galactose in the cytosol. 3-Ketolactose galactohydrolase (EC 3.2.1.23), encoded by 1269760_._3_._peg_._1262.

Carotenoid biosynthesis
- Violaxanthin ⇌ Neoxanthin in the cytosol. violaxanthin-neoxanthin isomerase (epoxide-opening) (EC 5.3.99.9), encoded by 1269760_._3_._peg_._1605 or 1269760_._3_._peg_._1723 or 1269760_._3_._peg_._298.
- 9'-cis-Neoxanthin ⇌ 9-cis-Violaxanthin in the cytosol. violaxanthin-neoxanthin isomerase (epoxide-opening) (EC 5.3.99.9), encoded by 1269760_._3_._peg_._1605 or 1269760_._3_._peg_._1723 or 1269760_._3_._peg_._298.

Cyanoamino acid metabolism
- (Z)-Phenylacetaldehyde oxime ⇌ H2O + Benzyl cyanide in the cytosol. (Z)-phenylacetaldehyde-oxime hydro-lyase (EC 4.99.1.7), encoded by 1269760_._3_._peg_._206.

Metabolism of xenobiotics by cytochrome P450
- NADH + H+ + Chloral hydrate ⇌ H2O + NAD + Trichloroethanol in the cytosol. Trichloroethanol:NAD+ oxidoreductase (EC 1.1.1.1), encoded by 1269760_._3_._peg_._1581.

Glycerolipid metabolism
- ATP + Glycerol ⇌ ADP + H+ + Glycerol-3-phosphate in the cytosol. ATP:glycerol 3-phosphotransferase (EC 2.7.1.30), encoded by 1269760_._3_._peg_._610.
- NAD + Glycerol ⇌ NADH + H+ + D-Glyceraldehyde in the cytosol. Glycerol:NAD+ oxidoreductase (EC 1.1.1.-, 1.1.1.1, 1.1.1.21), encoded by 1269760_._3_._peg_._1581.

Glycosphingolipid biosynthesis - ganglio series
- CMP-N-acetylneuraminate + GM3 ⇌ CMP + H+ + GD3 in the cytosol. CMP-N-acetylneuraminate:alpha-N-acetylneuraminyl-2,3-beta-D-galactoside alpha-2,8-N-acetylneuraminyltransferase (EC 2.4.99.8), encoded by 1269760_._3_._peg_._1087.
- H2O + GM1 ⇌ Galactose + GM2 in the cytosol. D-Galactosyl-N-acetyl-D-galactosaminyl-(N-acetylneuraminyl)-D- galactosyl-D-glucosylceramide galactohydrolase (EC 3.2.1.23), encoded by 1269760_._3_._peg_._1262.

L-methionine salvage from L-homocysteine
- Homocysteine + S-Methyl-L-methionine ⇌ 2 L-Methionine + H+ in the cytosol. S-methylmethionine homocysteine transmethylase (EC 2.1.1.10), encoded by 1269760_._3_._peg_._249.

Zeatin biosynthesis
- ATP + DMAPP ⇌ PPi + H+ + Isopentenyl-ATP in the cytosol. 2-Isopentenyl-diphosphate:ATP delta2-isopentenyltransferase (EC 2.5.1.-, 2.5.1.112), encoded by 1269760_._3_._peg_._1441.
- ADP + DMAPP ⇌ PPi + H+ + Isopentenyl-ADP in the cytosol. 2-Isopentenyl-diphosphate:ADP delta2-isopentenyltransferase (EC 2.5.1.-, 2.5.1.112), encoded by 1269760_._3_._peg_._1441.

vicianin bioactivation
- Mandelonitrile + Vicianose ⇌ H2O + (R)-Vicianin in the cytosol. rxn02604 (EC 3.2.1.119), encoded by 1269760_._3_._peg_._1843.

L-lysine biosynthesis V
- NADPH + H+ + N2-Acetyl-L-aminoadipyl-delta-phosphate → NADP + Phosphate + N2-Acetyl-L-aminoadipate semialdehyde in the cytosol. rxn04658 (EC 1.2.1.-), encoded by 1269760_._3_._peg_._1145.

Drug metabolism - other enzymes
- PRPP + 5-FU ⇌ PPi + 5-Fluorouridine monophosphate in the cytosol. 5-fluorouridine monophosphate:diphosphate phospho-alpha-D-ribosyl-transferase (EC 2.4.2.10), encoded by 1269760_._3_._peg_._1069.
- H2O + H+ + 5'-Deoxy-5-fluorocytidine ⇌ NH3 + Doxifluridine in the cytosol. 5'-deoxy-5-fluorocytidine aminohydrolase (EC 3.5.4.5), encoded by 1269760_._3_._peg_._1084.

C5-Branched dibasic acid metabolism
- CO2 + 2-Oxobutyrate ⇌ H+ + Methyloxaloacetate in the cytosol. methyloxaloacetate carboxy-lyase (2-oxobutanoate-forming) (EC 4.1.1.3), encoded by 1269760_._3_._peg_._1423.

sedoheptulose bisphosphate bypass
- ATP + Sedoheptulose7-phosphate ⇌ ADP + H+ + Sedoheptulose 1,7-bisphosphate in the cytosol. ATP:Sedoheptulose 7-phosphate 1-phosphotransferase (EC 2.7.1.11), encoded by (1269760_._3_._peg_._1648 or 1269760_._3_._peg_._818) or (1269760_._3_._peg_._545 or 1269760_._3_._peg_._546).

pentose phosphate pathway (oxidative branch) I
- NADP + D-glucose-6-phosphate ⇌ NADPH + H+ + 6-phospho-D-glucono-1-5-lactone in the cytosol. D-glucose-6-phosphate:NADP+ 1-oxidoreductase (EC 1.1.1.363, 1.1.1.49), encoded by 1269760_._3_._peg_._1499.

superpathway of pentose and pentitol degradation
- D-Arabinonate ⇌ H2O + 2-Dehydro-3-deoxy-D-xylonate in the cytosol. D-Arabinonate hydro-lyase (EC 4.2.1.5), encoded by 1269760_._3_._peg_._1759.

L-leucine degradation I
- NAD + CoA + 4MOP → NADH + CO2 + Isovaleryl-CoA in the cytosol. 4-methyl-2-oxopentanoate:NAD+ oxidoreductase (CoA-mehtylpropanoylating) (EC 1.2.1.25), no gene assigned.

heptadecane biosynthesis
- ATP + ocdca + ACP → PPi + AMP + 2 H+ + Octadecanoyl-ACP in the cytosol. stearate-[acyl-carrier-protein] ligase (EC 6.2.1.20), no gene assigned.

glycine betaine biosynthesis IV (from glycine)
- S-Adenosyl-homocysteine + H+ + BET → S-Adenosyl-L-methionine + Dimethylglycine in the cytosol. S-adenosyl-L-methionine:N,N-dimethylglycine N-methyltransferase (EC 2.1.1.-, 2.1.1.157, 2.1.1.161), no gene assigned.
- S-Adenosyl-homocysteine + H+ + Dimethylglycine → S-Adenosyl-L-methionine + Sarcosine in the cytosol. S-adenosyl-L-methionine:sarcosine N-methyltransferase (EC 2.1.1.-, 2.1.1.156, 2.1.1.157), no gene assigned.

L-isoleucine degradation I
- NAD + CoA + 3MOP → NADH + CO2 + 2-Methylbutyryl-CoA in the cytosol. (S)-3-methyl-2-oxopentanoate:NAD+ 2-oxidoreductase (CoA-methylbutanoylating) (EC 1.2.1.-, 1.2.1.25), no gene assigned.

enterobacterial common antigen biosynthesis
- UDP-N-acetylglucosamine + Undecaprenylphosphate → UMP + Undecaprenyl diphospho N-acetyl-glucosamine in the cytosol. UDP-N-acetyl-D-glucosamine:undecaprenyl-phosphate N-acetyl-D-glucosamine phosphotransferase (EC 2.7.8.33), no gene assigned.